Phenylalanine metabolism in Pseudomonas sp. UW4
Subsystem of Path2Models BMID000000142352, a genome-scale metabolic model of Pseudomonas sp. UW4. It holds 23 reactions and 32 genes.
The model assigns no subsystems; reactions are grouped by the KEGG pathway of their KEGG reaction, so a group may be only a fragment of its pathway. Arrows are two-way because the pipeline did not curate directions.

1. R02601 (MNXR3976_i), EC 4.2.1.-, 4.2.1.80
   H2O + 2-Hydroxy-2,4-pentadienoate ⇌ 4-hydroxy-2-oxopentanoate  (intracellular)
   Genes: PputUW4_01660

2. 4-hydroxy-2-oxopentanoate pyruvate-lyase (acetaldehyde-forming) (MNXR2997_i), EC 4.1.3.39
   pyruvate + acetaldehyde ⇌ 4-hydroxy-2-oxopentanoate  (intracellular)
   Genes: PputUW4_01662

3. L-Phenylalanine:2-oxoglutarate aminotransferase (MNXR32168_i), EC 2.6.1.1, 2.6.1.24, 2.6.1.42, 2.6.1.5, 2.6.1.57, 2.6.1.58, 2.6.1.60, 2.6.1.7, 2.6.1.9
   2-oxoglutarate + L-phenylalanine ⇌ keto-phenylpyruvate + L-glutamate  (intracellular)
   Genes: PputUW4_03469 or PputUW4_03915 or PputUW4_00792 or PputUW4_01361 or PputUW4_01810 or PputUW4_03334

4. Phenylpyruvate:oxygen oxidoreductase (hydroxylating,decarboxylating) (MNXR4405_i), EC 1.13.11.27
   CO(2) + (2-hydroxyphenyl)acetate ⇌ keto-phenylpyruvate + dioxygen  (intracellular)
   Genes: PputUW4_02423 or PputUW4_04723

5. (2E)-3-(3-hydroxyphenyl)prop-2-enoate,NADH:oxygen oxidoreductase (2-hydroxylating) (MNXR156_i), EC 1.14.13.127
   H(+) + NADH(2-) + 3-coumarate + dioxygen ⇌ 2,3-dihydroxy-trans-cinnamate + H2O + NAD(+)  (intracellular)
   Genes: PputUW4_02144

6. trans-cinnamate,NADH:oxygen oxidoreductase (2,3-hydroxylating) (MNXR1169_i), EC 1.14.12.19
   H(+) + NADH(2-) + dioxygen + (2E)-3-phenylprop-2-enoate ⇌ (2E)-3-(cis-5,6-dihydroxycyclohexa-1,3-dien-1-yl)prop-2-enoate + NAD(+)  (intracellular)
   Genes: PputUW4_00898

7. 3-(3-hydroxyphenyl)propanoate,NADH:oxygen oxidoreductase (2-hydroxylating) (MNXR162_i), EC 1.14.13.127
   H2O + NAD(+) + 3-(2,3-dihydroxyphenyl)propanoate ⇌ H(+) + NADH(2-) + 3-(3-hydroxyphenyl)propanoate + dioxygen  (intracellular)
   Genes: PputUW4_02144

8. 3-phenylpropanoate,NADH:oxygen oxidoreductase (2,3-hydroxylating) (MNXR4410_i), EC 1.14.12.19
   H(+) + NADH(2-) + 3-phenylpropionate + dioxygen ⇌ 3-(cis-5,6-dihydroxycyclohexa-1,3-dienyl)propanoate + NAD(+)  (intracellular)
   Genes: PputUW4_00898

9. (S)-3-hydroxyacyl-CoA:NAD+ oxidoreductase (MNXR60328_i), EC 1.1.1.157, 1.1.1.35
   H(+) + NADH(2-) + 3-oxoadipyl-CoA(5-) ⇌ 3-hydroxyadipyl-CoA + NAD(+)  (intracellular)
   Genes: PputUW4_03317 or PputUW4_05035 or PputUW4_03523 or PputUW4_03683

10. (3S)-3-hydroxyacyl-CoA hydro-lyase (MNXR60329_i), EC 4.2.1.17
   H2O + 2,3-didehydroadipoyl-CoA ⇌ 3-hydroxyadipyl-CoA  (intracellular)
   Genes: PputUW4_01690 or PputUW4_01692 or PputUW4_02466 or PputUW4_02788 or PputUW4_03679 or PputUW4_03523 or PputUW4_03683

11. acetaldehyde:NAD+ oxidoreductase (CoA-acetylating) (MNXR353_i), EC 1.2.1.10
   H(+) + NADH(2-) + acetyl-CoA(4-) ⇌ CoA + acetaldehyde + NAD(+)  (intracellular)
   Genes: PputUW4_01661

12. L-phenylalanine:NAD+ oxidoreductase (deaminating) (MNXR7121_i), EC 1.4.1.20, 1.4.1.9
   H2O + NAD(+) + L-phenylalanine ⇌ H(+) + NADH(2-) + NH4(+) + keto-phenylpyruvate  (intracellular)
   Genes: PputUW4_00792 or PputUW4_01361 or PputUW4_01810 or PputUW4_03334 or PputUW4_03469 or PputUW4_03915

13. Phenethylamine:oxygen oxidoreductase (deaminating) (MNXR4149_i), EC 1.4.3.21, 1.4.3.22, 1.4.3.4, 1.4.3.6
   H2O + dioxygen + phenylethylamine ⇌ NH4(+) + hydrogen peroxide + phenylacetaldehyde  (intracellular)
   Genes: PputUW4_05086

14. D-phenylalanine:acceptor oxidoreductase (deaminating) (MNXR59246_i), EC 1.4.99.1
   H2O + D-phenylalanine zwitterion + an oxidized electron acceptor ⇌ NH4(+) + keto-phenylpyruvate + AH2  (intracellular)
   Genes: PputUW4_03030 or PputUW4_05310

15. 2-phenylacetamide amidohydrolase (MNXR706_i), EC 3.5.1.4
   H(+) + H2O + 2-phenylacetamide ⇌ H(+) + NH4(+) + phenylacetate  (intracellular)
   Genes: PputUW4_03233 or PputUW4_03350

16. L-Phenylalanine:oxygen oxidoreductase (deaminating) (MNXR10200_i), EC 1.4.3.2
   H2O + dioxygen + L-phenylalanine ⇌ NH4(+) + keto-phenylpyruvate + hydrogen peroxide  (intracellular)
   Genes: PputUW4_00792 or PputUW4_01361 or PputUW4_01810 or PputUW4_03334 or PputUW4_03469 or PputUW4_03915

17. L-phenylalanine:pyruvate aminotransferase (MNXR8072_i), EC 2.6.1.58
   pyruvate + L-phenylalanine ⇌ keto-phenylpyruvate + L-alanine zwitterion  (intracellular)
   Genes: PputUW4_00792 or PputUW4_01361 or PputUW4_01810 or PputUW4_03334 or PputUW4_03469 or PputUW4_03915

18. L-Phenylalanine,tetrahydrobiopterin:oxygen oxidoreductase (4-hydroxylating) (MNXR4243_i), EC 1.14.16.1
   5,6,7,8-tetrahydrobiopterin + dioxygen + L-phenylalanine ⇌ H2O + D-erythro-7,8-dihydrobiopterin + L-tyrosine zwitterion  (intracellular)
   Genes: PputUW4_03913

19. L-Phenylalanine:oxygen 2-oxidoreductase (decarboxylating) (MNXR59176_i), EC 1.11.1.21, 1.11.1.7
   dioxygen + L-phenylalanine ⇌ CO(2) + 2-phenylacetamide  (intracellular)
   Genes: PputUW4_03185

20. N-Benzoylglycine amidohydrolase (MNXR3787_i), EC 3.5.1.32
   benzoate + glycine ⇌ N-benzoylglycine + H2O  (intracellular)
   Genes: PputUW4_02205

21. 2-(1,2-epoxy-1,2-dihydrophenyl)acetyl-CoA isomerase (MNXR19039_i), EC 5.3.3.18
   oxepin-CoA ⇌ 2-(1,2-epoxy-1,2-dihydrophenyl)acetyl-CoA  (intracellular)
   Genes: PputUW4_02752

22. R09839 (MNXR61240_i)
   CoA + 3-oxo-5,6-dehydrosuberyl-CoA ⇌ acetyl-CoA(4-) + 2,3-didehydroadipoyl-CoA  (intracellular)
   Genes: PputUW4_02752

23. Succinyl-CoA:acetyl-CoA C-acyltransferase (MNXR209_i), EC 2.3.1.-, 2.3.1.16, 2.3.1.174
   CoA + 3-oxoadipyl-CoA(5-) ⇌ acetyl-CoA(4-) + succinyl-CoA(5-)  (intracellular)
   Genes: PputUW4_01203

Genes: PputUW4_01662, PputUW4_01660, PputUW4_02144, PputUW4_05086, PputUW4_02423, PputUW4_04723, PputUW4_03469, PputUW4_03915, PputUW4_00792, PputUW4_01361, PputUW4_01810, PputUW4_03334, PputUW4_03030, PputUW4_05310, PputUW4_03233, PputUW4_03350, PputUW4_00898, PputUW4_02205, PputUW4_03913, PputUW4_03185, PputUW4_02752, PputUW4_01690, PputUW4_01692, PputUW4_02466, PputUW4_02788, PputUW4_03679, PputUW4_03523, PputUW4_03683, PputUW4_03317, PputUW4_05035, PputUW4_01203, PputUW4_01661